# C5-Branched dibasic acid metabolism - Saccharolobus solfataricus SARC-C
KEGG pathway ssof00660
Organism: Saccharolobus solfataricus SARC-C (Prokaryotes > Archaea > Thermoproteota > Saccharolobus)
Derived from the reference map by orthology, which does not show that the pathway is active here.
Class: Metabolism > Carbohydrate metabolism

Isoleucine biosynthesis, pyruvate => 2-oxobutanoate (module M00535, partly present)
(1) Pyruvate => (R)-2-Methylmalate. Reaction R07399. No gene is listed for this step.
(2) (R)-2-Methylmalate <=> 2-Methylmaleate. (R)-2-Methylmalate <=> 2-Methylmaleate + H2O (R03896, EC 4.2.1.35). Catalysed by 3-isopropylmalate/(R)-2-methylmalate dehydratase large subunit: SULC_0264; 3-isopropylmalate/(R)-2-methylmalate dehydratase small subunit: SULC_0263.
(3) 2-Methylmaleate <=> D-erythro-3-Methylmalate. 2-Methylmaleate + H2O <=> D-erythro-3-Methylmalate (R03898, EC 4.2.1.35). Catalysed by 3-isopropylmalate/(R)-2-methylmalate dehydratase large subunit: SULC_0264; 3-isopropylmalate/(R)-2-methylmalate dehydratase small subunit: SULC_0263.
(4) D-erythro-3-Methylmalate <=> 2-Oxobutanoate. 2-Oxobutanoate + CO2 + NADH + H+ <=> D-erythro-3-Methylmalate + NAD+ (R00994, EC 1.1.1.85). Catalysed by 3-isopropylmalate dehydrogenase: SULC_1806.

Further reactions
  Pyruvate => (S)-2-Acetolactate. (S)-2-Acetolactate + CO2 <=> 2 Pyruvate (R00226, EC 2.2.1.6). Catalysed by acetolactate synthase I/II/III large subunit: SULC_0981, SULC_1670.
  Itaconate <=> Itaconyl-CoA. ATP + Itaconate + CoA <=> ADP + Orthophosphate + Itaconyl-CoA (R02404, EC 6.2.1.5). Catalysed by succinyl-CoA synthetase alpha subunit: sucD (SULC_0285); succinyl-CoA synthetase beta subunit: SULC_0284.
